Transport in an organism or community that the file does not name
Subsystem of SRR9275332.asm1 (Gibbons-Lab/2021_microbiome_course_data), a genome-scale metabolic model of an organism or community that the file does not name. It holds 165 reactions and 113 genes.
The model file names no subsystems; reactions are grouped by the subsystem or pathway that their identifiers have in BiGG, VMH, KEGG or MetaCyc, so a group may be only a fragment of its pathway.

1. 2 Phosphoglycolate transport inout via proton symport (2PGLYCt6)
   2-Phosphoglycolate [extracellular space] + H+ [extracellular space] ⇌ 2-Phosphoglycolate [cytosol] + H+ [cytosol]

2. 3 methylbutanoic acid transport H symport (3MBAt6)
   3 methylbutanoic acid [cytosol] + H+ [cytosol] ⇌ 3 methylbutanoic acid [extracellular space] + H+ [extracellular space]

3. MNXR68734 (4HBAt)
   4-Hydroxy-benzyl alcohol [extracellular space] ⇌ 4-Hydroxy-benzyl alcohol [cytosol]

4. Trans-4-Hydroxy-L-proline transport (transport mechanism unknown - evidence from biolog data) (4HPRO_LT_Et)
   Trans 4 Hydroxy L proline [extracellular space] ⇌ Trans 4 Hydroxy L proline [cytosol]

5. Acetoacetate transport (transport mechanism unknown - evidence from biolog data) (ACAC_Et)
   Acetoacetate [extracellular space] ⇌ Acetoacetate [cytosol]

6. N-Acetyl-D-glucosamine transport via PEP:Pyr PTS (ACGApts)
   N-Acetyl-D-glucosamine [extracellular space] + Phosphoenolpyruvate [cytosol] → N-Acetyl-D-glucosamine 6-phosphate [cytosol] + Pyruvate [cytosol]
   Genes: k141_34_10 or k141_9_4 or (k141_34_10 and k141_9_4)

7. Galactose transport via PTS (GALpts)
   D-Galactose [extracellular space] + Phosphoenolpyruvate [cytosol] ⇌ D-Galactose 6-phosphate [cytosol] + Pyruvate [cytosol]
   Genes: k141_34_10

8. L-alanine transport via ABC system (ALAabc)
   L-Alanine [extracellular space] + ATP [cytosol] + H2O [cytosol] → ADP [cytosol] + L-Alanine [cytosol] + H+ [cytosol] + Phosphate [cytosol]
   Genes: k141_1_20 or k141_24_109 or k141_24_53 or k141_43_4 or (k141_46_154 and k141_46_155)

9. ARBT6Pt
   Arbutin 6-phosphate [extracellular space] ⇌ Arbutin 6-phosphate [cytosol]

10. Arbutin transport via PEPPyr PTS (ARBTpts)
   Arbutin [extracellular space] + Phosphoenolpyruvate [cytosol] → Arbutin 6-phosphate [cytosol] + Pyruvate [cytosol]
   Genes: k141_34_10 or (k141_34_10 and k141_9_4)

11. L-arabinose transport via ABC system (ARBabc), EC 3.6.3.17
   L-Arabinose [extracellular space] + ATP [cytosol] + H2O [cytosol] → ADP [cytosol] + L-Arabinose [cytosol] + H+ [cytosol] + Phosphate [cytosol]
   Genes: k141_4_54 or (k141_1_51 and k141_37_208 and k141_40_113)

12. L-arabinose transport via proton symport (ARBt2r)
   L-Arabinose [extracellular space] + H+ [extracellular space] → L-Arabinose [cytosol] + H+ [cytosol]
   Genes: k141_1_51 or k141_9_3

13. L-ascorbate transport via PEP:Pyr PTS (ASCBpts)
   L-Ascorbate [extracellular space] + Phosphoenolpyruvate [cytosol] → L-ascorbate-6-phosphate [cytosol] + Pyruvate [cytosol]
   Genes: k141_34_10

14. L asparagine reversible transport via proton symport (ASNt2r)
   L-Asparagine [extracellular space] + H+ [extracellular space] → L-Asparagine [cytosol] + H+ [cytosol]
   Genes: k141_31_31

15. Arsenite transport via diffusion (extracellular to cytoplasm) (ASO3tex_1)
   Arsenite [cytosol] ⇌ Arsenite [extracellular space]

16. L-aspartate transport via ABC system (ASPabc), EC 3.6.3.21
   L-Aspartate [extracellular space] + ATP [cytosol] + H2O [cytosol] → ADP [cytosol] + L-Aspartate [cytosol] + H+ [cytosol] + Phosphate [cytosol]
   Genes: k141_1_20 or k141_24_109 or k141_24_53 or k141_43_4 or (k141_24_109 and k141_24_53)

17. L aspartate reversible transport via proton symport (ASPt2r)
   L-Aspartate [extracellular space] + H+ [extracellular space] → L-Aspartate [cytosol] + H+ [cytosol]
   Genes: k141_31_31

18. Beta Alanine transport in via proton symport (BALAt2r)
   Beta-Alanine [extracellular space] + H+ [extracellular space] → Beta-Alanine [cytosol] + H+ [cytosol]
   Genes: k141_15_11

19. Biotin ABC transporter (BTNt)
   ATP [cytosol] + Biotin [extracellular space] + H2O [cytosol] → ADP [cytosol] + Biotin [cytosol] + H+ [cytosol] + Phosphate [cytosol]
   Genes: k141_24_87

20. Benzaldehyde transport (BZALt)
   Benzaldehyde [cytosol] ⇌ Benzaldehyde [extracellular space]

21. Calcium efflux  via ABC system (CA2abc1), EC 3.6.3.8
   ATP [cytosol] + Calcium [cytosol] + H2O [cytosol] → ADP [cytosol] + Calcium [extracellular space] + H+ [cytosol] + Phosphate [cytosol]
   Genes: k141_46_289

22. Cadmium transport out via ABC system (CD2abc1), EC 3.6.3.3, 3.6.3.46
   ATP [cytosol] + Cadmium [cytosol] + H2O [cytosol] → ADP [cytosol] + Cadmium [extracellular space] + H+ [cytosol] + Phosphate [cytosol]
   Genes: k141_46_171

23. Cellobiose transport via ATP transporter (CELLBabc)
   ATP [cytosol] + Cellobiose [extracellular space] + H2O [cytosol] → ADP [cytosol] + Cellobiose [cytosol] + H+ [cytosol] + Phosphate [cytosol]
   Genes: k141_55_65 and k141_8_17

24. Choline transport via ABC system (CHLabc)
   ATP [cytosol] + Choline [extracellular space] + H2O [cytosol] → ADP [cytosol] + Choline [cytosol] + H+ [cytosol] + Phosphate [cytosol]
   Genes: k141_18_9 and k141_1_60 and k141_31_100

25. COAt
   CoA [extracellular space] ⇌ CoA [cytosol]

26. Cytosine transport in via proton symport (CSNt2)
   Cytosine [extracellular space] + H+ [extracellular space] → Cytosine [cytosol] + H+ [cytosol]
   Genes: k141_4_20 or k141_4_22

27. L-cysteine transport via ABC system (CYSabc), EC 3.6.3.21
   ATP [cytosol] + L-Cysteine [extracellular space] + H2O [cytosol] → ADP [cytosol] + L-Cysteine [cytosol] + H+ [cytosol] + Phosphate [cytosol]
   Genes: k141_1_20 or k141_24_109 or k141_24_53 or k141_43_4 or (k141_24_51 and k141_24_53)

28. D-alanine transport via proton symport (DALAt2r)
   D-Alanine [extracellular space] + H+ [extracellular space] → D-Alanine [cytosol] + H+ [cytosol]
   Genes: k141_1_18 or k141_1_22

29. Dextrin transport in via proton symport (DEXTRINt2)
   Dextrin [extracellular space] + H+ [extracellular space] → Dextrin [cytosol] + H+ [cytosol]

30. Dipeptide transport via ABC system  ala asp (DIPEPabc1)
   Ala L asp L [extracellular space] + ATP [cytosol] + H2O [cytosol] → ADP [cytosol] + Ala L asp L [cytosol] + H+ [cytosol] + Phosphate [cytosol]
   Genes: k141_40_56 and k141_40_57 and k141_40_94

31. Dipeptide transport via ABC system  gly glu (DIPEPabc10)
   ATP [cytosol] + Gly glu L [extracellular space] + H2O [cytosol] → ADP [cytosol] + Gly glu L [cytosol] + H+ [cytosol] + Phosphate [cytosol]
   Genes: k141_40_56 and k141_40_57 and k141_40_94

32. Dipeptide transport via ABC system  met ala (DIPEPabc12)
   ATP [cytosol] + H2O [cytosol] + Met L ala L C8H16N2O3S [extracellular space] → ADP [cytosol] + H+ [cytosol] + Met L ala L C8H16N2O3S [cytosol] + Phosphate [cytosol]
   Genes: k141_40_56 and k141_40_57 and k141_40_94

33. Dipeptide transport via ABC system  gly asp (DIPEPabc13)
   ATP [cytosol] + Gly asp L [extracellular space] + H2O [cytosol] → ADP [cytosol] + Gly asp L [cytosol] + H+ [cytosol] + Phosphate [cytosol]
   Genes: k141_40_56 and k141_40_57 and k141_40_94

34. Dipeptide transport via ABC system  gly pro L (DIPEPabc14)
   ATP [cytosol] + Gly pro L C7H12N2O3 [extracellular space] + H2O [cytosol] → ADP [cytosol] + Gly pro L C7H12N2O3 [cytosol] + H+ [cytosol] + Phosphate [cytosol]
   Genes: k141_40_56 and k141_40_57 and k141_40_94

35. Dipeptide transport via ABC system  cgly (DIPEPabc15)
   ATP [cytosol] + Cys Gly [extracellular space] + H2O [cytosol] → ADP [cytosol] + Cys Gly [cytosol] + H+ [cytosol] + Phosphate [cytosol]
   Genes: k141_40_56 and k141_40_57 and k141_40_94

36. Dipeptide transport via ABC system  ala glu (DIPEPabc3)
   Ala L glu L [extracellular space] + ATP [cytosol] + H2O [cytosol] → ADP [cytosol] + Ala L glu L [cytosol] + H+ [cytosol] + Phosphate [cytosol]
   Genes: k141_40_56 and k141_40_57 and k141_40_94

37. Dipeptide transport via ABC system  gly asn (DIPEPabc8)
   ATP [cytosol] + Gly asn L [extracellular space] + H2O [cytosol] → ADP [cytosol] + Gly asn L [cytosol] + H+ [cytosol] + Phosphate [cytosol]
   Genes: k141_40_56 and k141_40_57 and k141_40_94

38. 5-Deoxy-D-ribose transport by diffusion (DRIBtex_1)
   5'-deoxyribose [cytosol] → 5'-deoxyribose [extracellular space]

39. D-serine transport via proton symport (DSERt2)
   H+ [extracellular space] + D-Serine [extracellular space] → H+ [cytosol] + D-Serine [cytosol]
   Genes: k141_1_18 or k141_1_22

40. 1-deoxy-d-xyluose transport (DXYLUDtex)
   1-deoxy-D-xylulose [extracellular space] ⇌ 1-deoxy-D-xylulose [periplasm]

41. Iron (II) transport via ABC system (FE2abc)
   ATP [cytosol] + Fe2+ [extracellular space] + H2O [cytosol] → ADP [cytosol] + Fe2+ [cytosol] + H+ [cytosol] + Phosphate [cytosol]
   Genes: k141_31_20 or k141_31_53 or k141_37_39 or k141_55_76

42. Iron (III) transport via ABC system (FE3abc), EC 3.6.3.30
   ATP [cytosol] + Iron (Fe3+) [extracellular space] + H2O [cytosol] → ADP [cytosol] + Iron (Fe3+) [cytosol] + H+ [cytosol] + Phosphate [cytosol]
   Genes: k141_31_20 or k141_37_80 or k141_46_55 or k141_50_39 or k141_8_21

43. Ferric iron uptake, plasma membrane (FE3t)
   Iron (Fe3+) [extracellular space] ⇌ Iron (Fe3+) [cytosol]
   Genes: k141_46_85

44. Iron  III  dicitrate transport via ABC system (FEDCabc)
   ATP [cytosol] + 2 Citrate [extracellular space] + Iron (Fe3+) [extracellular space] + H2O [cytosol] → ADP [cytosol] + 2 Citrate [cytosol] + Iron (Fe3+) [cytosol] + H+ [cytosol] + Phosphate [cytosol]
   Genes: k141_24_63 or k141_37_39 or k141_46_44

45. D-fructose transport via PEP:Pyr PTS (FRUpts)
   D-Fructose [extracellular space] + Phosphoenolpyruvate [cytosol] → D-Fructose 1-phosphate [cytosol] + Pyruvate [cytosol]
   Genes: k141_34_10

46. D-fructose transport in via proton symport (periplasm) (FRUt3)
   D-Fructose [periplasm] + H+ [periplasm] → D-Fructose [cytosol] + H+ [cytosol]
   Genes: k141_9_3

47. Galactitol transport via PEP:Pyr PTS (GALTpts)
   Galactitol [extracellular space] + Phosphoenolpyruvate [cytosol] → Galactitol 1-phosphate [cytosol] + Pyruvate [cytosol]
   Genes: k141_34_10

48. D-galactose transport via ABC system (GALabc), EC 3.6.3.17
   ATP [cytosol] + D-Galactose [extracellular space] + H2O [cytosol] → ADP [cytosol] + D-Galactose [cytosol] + H+ [cytosol] + Phosphate [cytosol]
   Genes: k141_24_97 or k141_9_11

49. D galactose transport in via proton symport (GALt2)
   D-Galactose [extracellular space] + H+ [extracellular space] → D-Galactose [cytosol] + H+ [cytosol]
   Genes: k141_37_18 or k141_9_3

50. D-glucosamine transport via PEP:Pyr PTS (GAMpts)
   D-Glucosamine [extracellular space] + Phosphoenolpyruvate [cytosol] → D-Glucosamine 6-phosphate [cytosol] + Pyruvate [cytosol]
   Genes: k141_34_10 or k141_9_4

51. D-glucose transport via ABC system (GLCabc), EC 3.6.3.17
   ATP [cytosol] + D-Glucose [extracellular space] + H2O [cytosol] → ADP [cytosol] + D-Glucose [cytosol] + H+ [cytosol] + Phosphate [cytosol]
   Genes: k141_9_11 or (k141_17_6 and k141_1_52) or (k141_40_114 and k141_46_284) or (k141_40_113 and k141_46_24 and k141_46_284 and k141_4_54)

52. D-glucose transport via PEP:Pyr PTS (GLCpts)
   D-Glucose [extracellular space] + Phosphoenolpyruvate [cytosol] → D-Glucose 6-phosphate [cytosol] + Pyruvate [cytosol]
   Genes: k141_34_10 or k141_9_4 or (k141_34_10 and k141_9_4)

53. L-glutamine transport via ABC system (GLNabc), EC 3.6.3.21
   ATP [cytosol] + L-Glutamine [extracellular space] + H2O [cytosol] → ADP [cytosol] + L-Glutamine [cytosol] + H+ [cytosol] + Phosphate [cytosol]
   Genes: k141_1_20 or k141_24_109 or k141_24_53 or k141_37_177 or k141_43_4 or (k141_24_108 and k141_37_177) or (k141_24_109 and k141_43_5) or (k141_24_52 and k141_43_4) or (k141_24_107 and k141_24_108 and k141_24_109 and k141_24_53) or (k141_24_50 and k141_24_51 and k141_24_52 and k141_24_53)

54. Glucan transport via ATP transporter (GLUCAN2abc)
   ATP [cytosol] + Beta-1,3/1,4-glucan (Barley, n=6, Glc beta1->3,4 Glc) [extracellular space] + H2O [cytosol] → ADP [cytosol] + Beta-1,3/1,4-glucan (Barley, n=6, Glc beta1->3,4 Glc) [cytosol] + H+ [cytosol] + Phosphate [cytosol]

55. Glucan transport via ATP transporter (GLUCANabc)
   ATP [cytosol] + Beta-1,3/1,4-glucan (Barley, n=4, Glc beta1->3,4 Glc) [extracellular space] + H2O [cytosol] → ADP [cytosol] + Beta-1,3/1,4-glucan (Barley, n=4, Glc beta1->3,4 Glc) [cytosol] + H+ [cytosol] + Phosphate [cytosol]

56. L-glutamate transport via ABC system (GLUabc), EC 3.6.3.21
   ATP [cytosol] + L-Glutamate [extracellular space] + H2O [cytosol] → ADP [cytosol] + L-Glutamate [cytosol] + H+ [cytosol] + Phosphate [cytosol]
   Genes: k141_1_20 or k141_24_109 or k141_24_53 or k141_43_4 or (k141_24_109 and k141_24_53) or (k141_24_109 and k141_43_5)

57. L glutamate transport via proton symport  reversible (GLUt2r)
   L-Glutamate [extracellular space] + H+ [extracellular space] → L-Glutamate [cytosol] + H+ [cytosol]
   Genes: k141_31_31

58. Glycine betaine transport via ABC system (GLYBabc)
   ATP [cytosol] + Glycine betaine [extracellular space] + H2O [cytosol] → ADP [cytosol] + Glycine betaine [cytosol] + H+ [cytosol] + Phosphate [cytosol]
   Genes: k141_55_32 or (k141_18_9 and k141_1_60 and k141_31_100)

59. Sn-Glycerol 3-phosphate transport via ABC system (GLYC3Pabc), EC 3.6.3.20
   ATP [cytosol] + Glycerol 3-phosphate [extracellular space] + H2O [cytosol] → ADP [cytosol] + Glycerol 3-phosphate [cytosol] + H+ [cytosol] + Phosphate [cytosol]
   Genes: (k141_1_10 and k141_1_52) or (k141_1_52 and k141_46_24 and k141_46_284)

60. Glycine transport via ABC system (GLYabcpp)
   ATP [cytosol] + Glycine [periplasm] + H2O [cytosol] → ADP [cytosol] + Glycine [cytosol] + H+ [cytosol] + Phosphate [cytosol]
   Genes: (k141_24_107 and k141_24_109 and k141_24_52) or (k141_46_152 and k141_46_154 and k141_46_155 and k141_46_156 and k141_46_157)

61. Glutathione transport (GTHRDt2_1)
   ATP [cytosol] + Reduced glutathione [extracellular space] + H2O [cytosol] → ADP [cytosol] + Reduced glutathione [cytosol] + H+ [cytosol] + Phosphate [cytosol]
   Genes: k141_40_94 or (k141_24_109 and k141_24_53) or (k141_24_51 and k141_24_53) or (k141_40_55 and k141_40_94) or (k141_40_56 and k141_40_94) or (k141_37_203 and k141_37_204 and k141_40_94) or (k141_40_55 and k141_40_56 and k141_40_94)

62. H2s transport (diffusion) (H2St1)
   Hydrogen sulfide [cytosol] ⇌ Hydrogen sulfide [extracellular space]
   Genes: none (spontaneous)

63. Hexanesulfonate transport via ABC system (HEXSabc)
   ATP [cytosol] + H2O [cytosol] + Hexanesulfonate [extracellular space] → ADP [cytosol] + H+ [cytosol] + Hexanesulfonate [cytosol] + Phosphate [cytosol]
   Genes: k141_4_9

64. L-histidine transport via ABC system (HISabc), EC 3.6.3.21
   ATP [cytosol] + H2O [cytosol] + L-Histidine [extracellular space] → ADP [cytosol] + H+ [cytosol] + L-Histidine [cytosol] + Phosphate [cytosol]
   Genes: k141_1_20 or k141_24_109 or k141_24_53 or k141_43_4

65. L histidine reversible transport via proton symport (HISt2r)
   H+ [extracellular space] + L-Histidine [extracellular space] → H+ [cytosol] + L-Histidine [cytosol]
   Genes: k141_15_11

66. Hydroxymethl pyrimidine phosphate ABC transport (HMPPtr)
   4-Amino-5-hydroxymethyl-2-methylpyrimidine [extracellular space] + ATP [cytosol] + H2O [cytosol] → 4-Amino-5-hydroxymethyl-2-methylpyrimidine [cytosol] + ADP [cytosol] + H+ [cytosol] + Phosphate [cytosol]
   Genes: k141_37_113

67. Indoleacetaldehyde transport  extracellular (ID3ACALDt)
   Indole 3 acetaldehyde [cytosol] ⇌ Indole 3 acetaldehyde [extracellular space]

68. L-isoleucine transport via ABC system (ILEabc)
   ATP [cytosol] + H2O [cytosol] + L-Isoleucine [extracellular space] → ADP [cytosol] + H+ [cytosol] + L-Isoleucine [cytosol] + Phosphate [cytosol]
   Genes: k141_1_20 or k141_24_109 or k141_24_53 or k141_43_4 or (k141_46_154 and k141_46_155)

69. L isoleucine reversible transport via proton symport (ILEt2r)
   H+ [extracellular space] + L-Isoleucine [extracellular space] → H+ [cytosol] + L-Isoleucine [cytosol]
   Genes: k141_31_76 or k141_54_21 or (k141_54_20 and k141_54_21)

70. Myo-Inositol transport (transport mechanism unknown - evidence from biolog data) (INOST_Et)
   Myo-Inositol [extracellular space] ⇌ Myo-Inositol [cytosol]

71. Inositol transport in via ABC transport (INSTabc)
   ATP [cytosol] + H2O [cytosol] + Myo-Inositol [extracellular space] → ADP [cytosol] + H+ [cytosol] + Myo-Inositol [cytosol] + Phosphate [cytosol]
   Genes: k141_46_284

72. Inositol transport in via proton symport (INSTt2)
   H+ [extracellular space] + Myo-Inositol [extracellular space] → H+ [cytosol] + Myo-Inositol [cytosol]
   Genes: k141_40_64 or k141_9_3

73. Lactose transport via ABC system (import) (LCTSabc)
   ATP [cytosol] + H2O [cytosol] + Lactose [extracellular space] → ADP [cytosol] + H+ [cytosol] + Lactose [cytosol] + Phosphate [cytosol]
   Genes: (k141_17_6 and k141_1_52) or (k141_1_10 and k141_37_214)

74. Cysteate transport via ABC system (LCYSTabc)
   L-Cysteate [extracellular space] + ATP [cytosol] + H2O [cytosol] → L-Cysteate [cytosol] + ADP [cytosol] + H+ [cytosol] + Phosphate [cytosol]
   Genes: k141_4_9

75. L-leucine transport via ABC system (LEUabc)
   ATP [cytosol] + H2O [cytosol] + L-Leucine [extracellular space] → ADP [cytosol] + H+ [cytosol] + L-Leucine [cytosol] + Phosphate [cytosol]
   Genes: k141_1_20 or k141_24_109 or k141_24_53 or k141_43_4 or (k141_46_154 and k141_46_155)

76. L-leucine transport in via sodium symport (LEUt4rpp)
   L-Leucine [periplasm] + Sodium [periplasm] ⇌ L-Leucine [cytosol] + Sodium [cytosol]
   Genes: k141_31_76

77. L leucine reversible transport via proton symport (LEUt2r)
   H+ [extracellular space] + L-Leucine [extracellular space] → H+ [cytosol] + L-Leucine [cytosol]
   Genes: k141_31_76 or k141_37_193 or k141_54_21 or (k141_54_20 and k141_54_21)

78. Lipoate transport via proton symport (LIPOPBt)
   H+ [extracellular space] + Lipoate [extracellular space] → H+ [cytosol] + Lipoate [cytosol]
   Genes: k141_22_37

79. Laminoribiose transport via ABC-transporter (LMN2abc)
   ATP [cytosol] + H2O [cytosol] + Laminaribiose [extracellular space] → ADP [cytosol] + H+ [cytosol] + Laminaribiose [cytosol] + Phosphate [cytosol]
   Genes: k141_9_11

80. MALTHPabc
   ATP [cytosol] + H2O [cytosol] + Maltoheptaose [extracellular space] → ADP [cytosol] + H+ [cytosol] + Maltoheptaose [cytosol] + Phosphate [cytosol]
   Genes: k141_40_114 and k141_46_284

81. Maltohexaose transport via ABC system (MALTHXabc)
   ATP [cytosol] + H2O [cytosol] + Maltohexaose [extracellular space] → ADP [cytosol] + H+ [cytosol] + Maltohexaose [cytosol] + Phosphate [cytosol]
   Genes: k141_1_51 and k141_1_52 and k141_37_208 and k141_46_284

82. Maltotriose transport via ABC system (MALTTRabc), EC 3.6.3
   ATP [cytosol] + H2O [cytosol] + Maltotriose [extracellular space] → ADP [cytosol] + H+ [cytosol] + Maltotriose [cytosol] + Phosphate [cytosol]
   Genes: k141_1_52 or k141_9_11 or (k141_1_51 and k141_1_52 and k141_37_208 and k141_46_284)

83. Maltose transport via ABC system (MALTabc), EC 3.6.3.19
   ATP [cytosol] + H2O [cytosol] + Maltose [extracellular space] → ADP [cytosol] + H+ [cytosol] + Maltose [cytosol] + Phosphate [cytosol]
   Genes: k141_1_52 or k141_46_284 or k141_9_11 or (k141_17_5 and k141_46_24) or (k141_17_6 and k141_1_52) or (k141_1_51 and k141_1_52) or (k141_1_52 and k141_40_114) or (k141_40_114 and k141_46_284) or (k141_1_51 and k141_1_52 and k141_37_208) or (k141_40_113 and k141_46_24 and k141_46_284 and k141_4_54)

84. Maltose transport via PEP:Pyr PTS (MALTpts)
   Maltose [extracellular space] + Phosphoenolpyruvate [cytosol] → Maltose 6'-phosphate [cytosol] + Pyruvate [cytosol]
   Genes: k141_34_10 or k141_9_4

85. D-Malate transport (transport mechanism unknown - evidence from biolog data) (MAL_D_Et)
   D-Malate [extracellular space] ⇌ D-Malate [cytosol]

86. Mannobiose transport via ABC transporter (MANBabc)
   ATP [cytosol] + H2O [cytosol] + Mannobiose (beta-1,4) [extracellular space] → ADP [cytosol] + H+ [cytosol] + Mannobiose (beta-1,4) [cytosol] + Phosphate [cytosol]
   Genes: k141_55_65 and k141_8_17

87. Mannotriose transport via ABC transporter (MANTRabc)
   ATP [cytosol] + H2O [cytosol] + Mannotriose (beta-1,4) [extracellular space] → ADP [cytosol] + H+ [cytosol] + Mannotriose (beta-1,4) [cytosol] + Phosphate [cytosol]
   Genes: k141_55_65 and k141_8_17

88. D-mannose transport via PEP:Pyr PTS (MANpts)
   D-Mannose [extracellular space] + Phosphoenolpyruvate [cytosol] → D-Mannose 6-phosphate [cytosol] + Pyruvate [cytosol]
   Genes: k141_34_10

89. Melibiose transport via ABC system (import) (MELIBabc)
   ATP [cytosol] + H2O [cytosol] + Melibiose [extracellular space] → ADP [cytosol] + H+ [cytosol] + Melibiose [cytosol] + Phosphate [cytosol]
   Genes: k141_9_11

90. D-methionine transport via ABC system (METDabc)
   ATP [cytosol] + H2O [cytosol] + D-Methionine [extracellular space] → ADP [cytosol] + H+ [cytosol] + D-Methionine [cytosol] + Phosphate [cytosol]
   Genes: k141_18_8 or (k141_18_8 and k141_18_9) or (k141_18_8 and k141_50_6) or (k141_18_7 and k141_18_8 and k141_18_9) or (k141_24_109 and k141_24_53 and k141_43_5)

91. L-Methionine S-oxide transport via ABC system (METSOX1abc)
   ATP [cytosol] + H2O [cytosol] + L-Methionine Sulfoxide [extracellular space] → ADP [cytosol] + H+ [cytosol] + L-Methionine Sulfoxide [cytosol] + Phosphate [cytosol]
   Genes: k141_18_9 or (k141_18_7 and k141_18_9)

92. L-Methionine R-oxide transport via ABC system (METSOX2abc)
   ATP [cytosol] + H2O [cytosol] + L-methionine-R-sulfoxide [extracellular space] → ADP [cytosol] + H+ [cytosol] + L-methionine-R-sulfoxide [cytosol] + Phosphate [cytosol]
   Genes: k141_18_9 or (k141_18_7 and k141_18_9)

93. L methionine R oxide transport via ABC system (METSRabc)
   ATP [cytosol] + H2O [cytosol] + L methionine R oxide [extracellular space] → ADP [cytosol] + H+ [cytosol] + L methionine R oxide [cytosol] + Phosphate [cytosol]
   Genes: k141_18_8 or (k141_24_109 and k141_24_53 and k141_43_5)

94. L methionine S oxide transport via ABC system (METSabc)
   ATP [cytosol] + H2O [cytosol] + L Methionine S oxide [extracellular space] → ADP [cytosol] + H+ [cytosol] + L Methionine S oxide [cytosol] + Phosphate [cytosol]
   Genes: k141_18_8 or (k141_24_109 and k141_24_53 and k141_43_5)

95. L-methionine transport via ABC system (METabc)
   ATP [cytosol] + H2O [cytosol] + L-Methionine [extracellular space] → ADP [cytosol] + H+ [cytosol] + L-Methionine [cytosol] + Phosphate [cytosol]
   Genes: k141_18_8 or k141_18_9 or k141_1_20 or k141_24_109 or k141_24_53 or k141_43_4 or (k141_18_8 and k141_18_9) or (k141_18_7 and k141_18_8 and k141_18_9) or (k141_24_109 and k141_24_53 and k141_43_5)

96. Mannitol transport via PEP:Pyr PTS (MNLpts)
   D-Mannitol [extracellular space] + Phosphoenolpyruvate [cytosol] → D-Mannitol 1-phosphate [cytosol] + Pyruvate [cytosol]
   Genes: k141_34_10

97. Methanesulfonate transport via ABC system (MSO3abc)
   ATP [cytosol] + H2O [cytosol] + Methanesulfonate [extracellular space] → ADP [cytosol] + H+ [cytosol] + Methanesulfonate [cytosol] + Phosphate [cytosol]
   Genes: k141_4_9

98. Nickel transport via ABC system (NIabc), EC 3.6.3.24
   ATP [cytosol] + H2O [cytosol] + Nickel [extracellular space] → ADP [cytosol] + H+ [cytosol] + Nickel [cytosol] + Phosphate [cytosol]
   Genes: k141_18_8 or k141_40_96 or (k141_37_201 and k141_40_55 and k141_40_96)

99. OXAt_1
   Oxalate [extracellular space] ⇌ Oxalate [cytosol]

100. L phenylalanine reversible transport via proton symport (PHEt2r)
   H+ [extracellular space] + L-Phenylalanine [extracellular space] → H+ [cytosol] + L-Phenylalanine [cytosol]
   Genes: k141_1_22 or (k141_1_18 and k141_44_15)

101. Phosphate transport via ABC system (PIabc), EC 3.6.3.27
   ATP [cytosol] + H2O [cytosol] + Phosphate [extracellular space] → ADP [cytosol] + H+ [cytosol] + 2 Phosphate [cytosol]
   Genes: k141_50_5 or k141_50_6 or k141_50_7 or (k141_50_5 and k141_50_6) or (k141_50_5 and k141_50_7) or (k141_50_5 and k141_50_6 and k141_50_7) or (k141_50_5 and k141_50_6 and k141_50_8) or (k141_50_5 and k141_50_6 and k141_50_7 and k141_50_8)

102. Propanoyl phosphate transport (transport mechanism unknown - evidence from biolog data) (PPAP_Et)
   Propanoyl phosphate [extracellular space] ⇌ Propanoyl phosphate [cytosol]

103. Diphosphate transport in via ABC system (PPIabc)
   ATP [cytosol] + H2O [cytosol] + Diphosphate [extracellular space] → ADP [cytosol] + H+ [cytosol] + Phosphate [cytosol] + Diphosphate [cytosol]
   Genes: k141_50_5

104. Diphosphate transporter, (PPItex)
   H+ [extracellular space] + Diphosphate [extracellular space] → H+ [cytosol] + Diphosphate [cytosol]
   Genes: k141_55_27

105. Tripeptide Opp3 transport (PROHISGLUtr)
   ATP [cytosol] + H2O [cytosol] + Proline-histidine-glutamine tripeptide [extracellular space] → ADP [cytosol] + H+ [cytosol] + Phosphate [cytosol] + Proline-histidine-glutamine tripeptide [cytosol]
   Genes: k141_40_53 and k141_40_56 and k141_40_94

106. L-proline transport via ABC system (PROabc)
   ATP [cytosol] + H2O [cytosol] + L-Proline [extracellular space] → ADP [cytosol] + H+ [cytosol] + Phosphate [cytosol] + L-Proline [cytosol]
   Genes: k141_1_20 or k141_24_109 or k141_24_53 or k141_43_4 or k141_55_32

107. Putrescine transport via ABC system (PTRCabc), EC 3.6.3.31
   ATP [cytosol] + H2O [cytosol] + Putrescine [extracellular space] → ADP [cytosol] + H+ [cytosol] + Phosphate [cytosol] + Putrescine [cytosol]
   Genes: k141_1_70 or k141_24_63 or k141_43_11 or k141_46_80 or k141_4_49 or k141_50_39 or (k141_43_11 and k141_46_23)

108. Agmatine/putrescine antiporter (periplasm) (AGMPTRCtpp)
   Agmatine [periplasm] + Putrescine [cytosol] ⇌ Agmatine [cytosol] + Putrescine [periplasm]
   Genes: k141_1_18

109. Riboflavin transport in via proton symport (RIBFLVt2)
   H+ [extracellular space] + Riboflavin C17H20N4O6 [extracellular space] → H+ [cytosol] + Riboflavin C17H20N4O6 [cytosol]
   Genes: k141_24_87

110. L-Rhamnose transport (transport mechanism unknown - evidence from biolog data) (RMN_Et)
   L-Rhamnose [extracellular space] ⇌ L-Rhamnose [cytosol]

111. L-rhamnose transport (ATP-dependent) (RMNabc)
   ATP [cytosol] + H2O [cytosol] + L-Rhamnose [extracellular space] → ADP [cytosol] + H+ [cytosol] + Phosphate [cytosol] + L-Rhamnose [cytosol]
   Genes: k141_40_53 and k141_40_94 and k141_40_97

112. Tripeptide transport (SERGLUGLNtr)
   ATP [cytosol] + H2O [cytosol] + Serine-glutamine-glycine tripeptide [extracellular space] → ADP [cytosol] + H+ [cytosol] + Phosphate [cytosol] + Serine-glutamine-glycine tripeptide [cytosol]
   Genes: k141_40_53 and k141_40_56 and k141_40_94

113. L-serine transport via ABC system (periplasm) (SERabcpp)
   ATP [cytosol] + H2O [cytosol] + L-Serine [periplasm] → ADP [cytosol] + H+ [cytosol] + Phosphate [cytosol] + L-Serine [cytosol]
   Genes: k141_46_152 and k141_46_154 and k141_46_155 and k141_46_156 and k141_46_157

114. L serine reversible transport via proton symport (SERt2r)
   H+ [extracellular space] + L-Serine [extracellular space] → H+ [cytosol] + L-Serine [cytosol]
   Genes: k141_1_18 or k141_1_22 or k141_31_31

115. SKMt2
   H+ [extracellular space] + Shikimate [extracellular space] → H+ [cytosol] + Shikimate [cytosol]
   Genes: k141_46_148

116. Siderophore Mediated Iron Acquisition: Staphyloferrin A transport via ABC (SMIA1abc)
   ATP [cytosol] + H2O [cytosol] + Iron bound extracellular staphyloferrin B [extracellular space] → ADP [cytosol] + Fe2+ [cytosol] + H+ [cytosol] + Phosphate [cytosol] + Staphyloferrin B [cytosol]
   Genes: k141_37_39

117. STFRNBt
   Staphyloferrin B [cytosol] → Staphyloferrin B [extracellular space]

118. Siderophore Mediated Iron Acquisition: Staphyloferrin B transport via ABC (SMIA2abc)
   ATP [cytosol] + H2O [cytosol] + Iron bound extracellular staphyloferrin A [extracellular space] → ADP [cytosol] + Fe2+ [cytosol] + H+ [cytosol] + Phosphate [cytosol] + Staphyloferrin A [cytosol]
   Genes: k141_37_39

119. Siderophore Mediated Iron Acquisition: Staphyloferrin A export (SMIA1Eabc)
   ATP [cytosol] + H2O [cytosol] + Staphyloferrin A [cytosol] → ADP [cytosol] + H+ [cytosol] + Phosphate [cytosol] + Staphyloferrin A [extracellular space]
   Genes: k141_37_39

120. Spermidine transport via ABC system (SPMDabc), EC 3.6.3.31
   ATP [cytosol] + H2O [cytosol] + Spermidine [extracellular space] → ADP [cytosol] + H+ [cytosol] + Phosphate [cytosol] + Spermidine [cytosol]
   Genes: k141_1_70 or k141_43_11 or k141_46_23 or k141_4_49 or k141_50_39

121. Sucrose ABC transporter (periplasm) (SUCRabcpp_syn)
   ATP [cytosol] + H2O [cytosol] + Sucrose [periplasm] → ADP [cytosol] + H+ [cytosol] + Phosphate [cytosol] + Sucrose [cytosol]
   Genes: k141_1_52 and k141_40_114 and k141_46_284

122. Sucrose transport via PEP:Pyr PTS (SUCpts)
   Phosphoenolpyruvate [cytosol] + Sucrose [extracellular space] → Pyruvate [cytosol] + Sucrose 6-phosphate [cytosol]
   Genes: k141_34_10 or k141_9_4 or (k141_34_10 and k141_9_4)

123. Sulfate transport via ABC system (SULabc), EC 3.6.3.25
   ATP [cytosol] + H2O [cytosol] + Sulfate [extracellular space] → ADP [cytosol] + H+ [cytosol] + Phosphate [cytosol] + Sulfate [cytosol]
   Genes: k141_31_100 or k141_37_177 or k141_50_39 or (k141_46_24 and k141_50_39)

124. Sulfur diffusion (St)
   Sulfur [extracellular space] ⇌ Sulfur [cytosol]
   Genes: none (spontaneous)

125. L-tartrate transport (transport mechanism unknown - evidence from biolog data) (TARTR_L_Et)
   L-tartrate [extracellular space] ⇌ L-tartrate [cytosol]

126. Taurine transport via ABC system (TAURabc), EC 3.6.3.36
   ATP [cytosol] + H2O [cytosol] + Taurine [extracellular space] → ADP [cytosol] + H+ [cytosol] + Phosphate [cytosol] + Taurine [cytosol]
   Genes: k141_31_100 or k141_4_9

127. Thiamine transport via ABC system (THMabc)
   ATP [cytosol] + H2O [cytosol] + Thiamin [extracellular space] → ADP [cytosol] + H+ [cytosol] + Phosphate [cytosol] + Thiamin [cytosol]
   Genes: k141_37_113

128. L threonine reversible transport via proton symport (THRt2r)
   H+ [extracellular space] + L-Threonine [extracellular space] → H+ [cytosol] + L-Threonine [cytosol]
   Genes: k141_1_22

129. Trehalose  transport via ABC system (TREabc)
   ATP [cytosol] + H2O [cytosol] + Trehalose [extracellular space] → ADP [cytosol] + H+ [cytosol] + Phosphate [cytosol] + Trehalose [cytosol]
   Genes: k141_1_52 or (k141_40_114 and k141_46_284)

130. Trehalose transport via PEP:Pyr PTS (TREpts), EC 2.7.1.69
   Phosphoenolpyruvate [cytosol] + Trehalose [extracellular space] → Pyruvate [cytosol] + Alpha,alpha'-Trehalose 6-phosphate [cytosol]
   Genes: k141_34_10

131. L tryptophan reversible transport via proton symport (TRPt2r)
   H+ [extracellular space] + L-Tryptophan [extracellular space] → H+ [cytosol] + L-Tryptophan [cytosol]
   Genes: k141_1_18 or k141_1_22

132. Thiosulfate transport via ABC system (TSULabc), EC 3.6.3.25
   ATP [cytosol] + H2O [cytosol] + Thiosulfate [extracellular space] → ADP [cytosol] + H+ [cytosol] + Phosphate [cytosol] + Thiosulfate [cytosol]
   Genes: k141_37_177

133. L tyrosine reversible transport via proton symport (TYRt2r)
   H+ [extracellular space] + L-Tyrosine [extracellular space] → H+ [cytosol] + L-Tyrosine [cytosol]
   Genes: k141_1_18 or k141_1_22

134. Urate permease (URATEt_1)
   H+ [extracellular space] + Urate [extracellular space] → H+ [cytosol] + Urate [cytosol]
   Genes: k141_55_42

135. Uracil transport in via proton symport (URAt2)
   H+ [extracellular space] + Uracil [extracellular space] → H+ [cytosol] + Uracil [cytosol]
   Genes: k141_55_21

136. L-valine transport via ABC system (VALabc)
   ATP [cytosol] + H2O [cytosol] + L-Valine [extracellular space] → ADP [cytosol] + H+ [cytosol] + Phosphate [cytosol] + L-Valine [cytosol]
   Genes: k141_1_20 or k141_24_109 or k141_24_53 or k141_43_4 or (k141_46_154 and k141_46_155)

137. L valine reversible transport via proton symport (VALt2r)
   H+ [extracellular space] + L-Valine [extracellular space] → H+ [cytosol] + L-Valine [cytosol]
   Genes: k141_31_76 or k141_37_193 or k141_54_21 or (k141_54_20 and k141_54_21)

138. Xanthine transport in via proton symport (XANt2)
   H+ [extracellular space] + Xanthine [extracellular space] → H+ [cytosol] + Xanthine [cytosol]
   Genes: k141_55_42

139. Xylotriose ABC transport (XYL3abc)
   ATP [cytosol] + H2O [cytosol] + Xylotriose [extracellular space] → ADP [cytosol] + H+ [cytosol] + Phosphate [cytosol] + Xylotriose [cytosol]
   Genes: k141_55_47

140. Oligo-xylan ABC transport (XYLANabc)
   ATP [cytosol] + H2O [cytosol] + Xylan (4 backbone units, 1 glcur side chain) [extracellular space] → ADP [cytosol] + H+ [cytosol] + Phosphate [cytosol] + Xylan (4 backbone units, 1 glcur side chain) [cytosol]
   Genes: k141_55_47 or (k141_40_53 and k141_40_94 and k141_8_17)

141. Xylobiose ABC transport (XYLBabc)
   ATP [cytosol] + H2O [cytosol] + Xylobiose [extracellular space] → ADP [cytosol] + H+ [cytosol] + Phosphate [cytosol] + Xylobiose [cytosol]
   Genes: k141_55_47

142. D-xylose transport via ABC system (XYLabc)
   ATP [cytosol] + H2O [cytosol] + D-Xylose [extracellular space] → ADP [cytosol] + H+ [cytosol] + Phosphate [cytosol] + D-Xylose [cytosol]
   Genes: k141_55_47 or (k141_24_96 and k141_46_38) or (k141_40_53 and k141_40_94 and k141_8_17)

143. D-xylose transport in via proton symport (XYLt2)
   H+ [extracellular space] + D-Xylose [extracellular space] → H+ [cytosol] + D-Xylose [cytosol]
   Genes: k141_1_51 or k141_9_3

144. Facilitated diffusion (r0963)
   Folate [extracellular space] → Folate [cytosol]
   Genes: k141_24_87

145. Acetoin transport via ABC system (ACTNabc)
   R Acetoin [extracellular space] + ATP [cytosol] + H2O [cytosol] → R Acetoin [cytosol] + ADP [cytosol] + H+ [cytosol] + Phosphate [cytosol]
   Genes: k141_18_33 or (k141_37_175 and k141_37_177 and k141_37_80)

146. Acetoin efflux  via ABC system (ACTNabc1)
   R Acetoin [cytosol] + ATP [cytosol] + H2O [cytosol] → R Acetoin [extracellular space] + ADP [cytosol] + H+ [cytosol] + Phosphate [cytosol]
   Genes: k141_37_175 and k141_37_177 and k141_37_80

147. Cadminum transport out via antiport (CD2t4)
   Cadmium [cytosol] + H+ [extracellular space] + Potassium [extracellular space] → Cadmium [extracellular space] + H+ [cytosol] + Potassium [cytosol]
   Genes: k141_40_136

148. Potassium transport via uniport (facilitated diffusion) (Kt1)
   Potassium [extracellular space] ⇌ Potassium [cytosol]
   Genes: k141_37_86 or k141_46_275

149. Ammonium transport out via K+ antiport (NH4t4)
   Potassium [cytosol] + Ammonium [extracellular space] → Potassium [extracellular space] + Ammonium [cytosol]
   Genes: k141_46_66

150. Zinc transport out via antiport (ZN2t4)
   H+ [extracellular space] + Potassium [extracellular space] + Zinc [cytosol] → H+ [cytosol] + Potassium [cytosol] + Zinc [extracellular space]
   Genes: k141_40_136

151. Zinc transport via ABC system (ZNabc), EC 3.6.3.5
   ATP [cytosol] + H2O [cytosol] + Zinc [extracellular space] → ADP [cytosol] + H+ [cytosol] + Phosphate [cytosol] + Zinc [cytosol]
   Genes: k141_31_100 or k141_31_96 or k141_34_12 or k141_37_40 or k141_37_80 or k141_8_21

152. Cobalt (Co+2) transport via diffusion (extracellular to cytoplasm) (COBALTt5)
   Co2+ [cytosol] ⇌ Co2+ [extracellular space]
   Genes: k141_31_129

153. Cobalt transport via ABC system (COabc)
   ATP [cytosol] + Co2+ [extracellular space] + H2O [cytosol] → ADP [cytosol] + Co2+ [cytosol] + H+ [cytosol] + Phosphate [cytosol]
   Genes: k141_24_87 or k141_31_96 or k141_37_113

154. Copper transport via ABC system (Cuabc), EC 3.6.3.4
   ATP [cytosol] + Copper [extracellular space] + H2O [cytosol] → ADP [cytosol] + Copper [cytosol] + H+ [cytosol] + Phosphate [cytosol]
   Genes: k141_34_12

155. Copper export via ATPase (Cut1), EC 3.6.3.4
   ATP [cytosol] + Copper [cytosol] + H2O [cytosol] → ADP [cytosol] + Copper [extracellular space] + H+ [cytosol] + Phosphate [cytosol]
   Genes: k141_34_12

156. Magnesium transport via ABC system (MG2abc), EC 3.6.3.2
   ATP [cytosol] + H2O [cytosol] + Magnesium [extracellular space] → ADP [cytosol] + H+ [cytosol] + Magnesium [cytosol] + Phosphate [cytosol]
   Genes: k141_31_129

157. Magnesium transport in/out via permease (no H+) (MGt5)
   Magnesium [cytosol] ⇌ Magnesium [extracellular space]
   Genes: k141_31_129

158. Manganese transport via ABC system (MNabc), EC 3.6.3.35
   ATP [cytosol] + H2O [cytosol] + Manganese [extracellular space] → ADP [cytosol] + H+ [cytosol] + Manganese [cytosol] + Phosphate [cytosol]
   Genes: k141_31_88 or k141_37_40 or k141_37_80

159. T0034b (MNabc_rev), EC 3.6.3.35
   ATP [cytosol] + H2O [cytosol] + Manganese [cytosol] → ADP [cytosol] + H+ [cytosol] + Manganese [extracellular space] + Phosphate [cytosol]
   Genes: k141_37_40

160. Manganese transport in via proton symport (MNt2)
   H+ [extracellular space] + Manganese [extracellular space] → H+ [cytosol] + Manganese [cytosol]
   Genes: k141_4_63

161. Mn2t
   2 H+ [extracellular space] + Manganese [cytosol] → 2 H+ [cytosol] + Manganese [extracellular space]
   Genes: k141_4_63

162. Molybdate transport via ABC system (MOBDabc), EC 3.6.3.29
   ATP [cytosol] + H2O [cytosol] + Molybdate [extracellular space] → ADP [cytosol] + H+ [cytosol] + Molybdate [cytosol] + Phosphate [cytosol]
   Genes: k141_24_81

163. T06232b (MOBDabc_rev), EC 3.6.3.29
   ATP [cytosol] + H2O [cytosol] + Molybdate [cytosol] → ADP [cytosol] + H+ [cytosol] + Molybdate [extracellular space] + Phosphate [cytosol]
   Genes: k141_24_81

164. D-ribose transport via ABC system (RIBabc), EC 3.6.3.17
   ATP [cytosol] + H2O [cytosol] + D-Ribose [extracellular space] → ADP [cytosol] + H+ [cytosol] + Phosphate [cytosol] + D-Ribose [cytosol]
   Genes: (k141_17_6 and k141_1_52) or (k141_24_94 and k141_46_39) or (k141_24_95 and k141_46_39) or (k141_40_114 and k141_46_284) or (k141_24_94 and k141_24_96 and k141_24_97) or (k141_24_94 and k141_24_97 and k141_46_39) or (k141_24_95 and k141_24_97 and k141_46_39) or (k141_40_113 and k141_46_24 and k141_46_284 and k141_4_54)

165. D ribose transport out via ABC system (RIBabc1)
   ATP [cytosol] + H2O [cytosol] + D-Ribose [cytosol] → ADP [cytosol] + H+ [cytosol] + Phosphate [cytosol] + D-Ribose [extracellular space]
   Genes: k141_24_94 and k141_24_97 and k141_46_39

Genes: k141_34_10, k141_9_4, k141_18_33, k141_37_175, k141_37_177, k141_37_80, k141_1_18, k141_1_20, k141_24_109, k141_24_53, k141_43_4, k141_46_154, k141_46_155, k141_4_54, k141_1_51, k141_37_208, k141_40_113, k141_9_3, k141_31_31, k141_15_11, k141_24_87, k141_46_289, k141_46_171, k141_40_136, k141_55_65, k141_8_17, k141_18_9, k141_1_60, k141_31_100, k141_31_129, k141_31_96, k141_37_113, k141_4_20, k141_4_22, k141_24_51, k141_34_12, k141_1_22, k141_40_56, k141_40_57, k141_40_94, k141_31_20, k141_31_53, k141_37_39, k141_55_76, k141_46_55, k141_50_39, k141_8_21, k141_46_85, k141_24_63, k141_46_44, k141_24_97, k141_9_11, k141_37_18, k141_17_6, k141_1_52, k141_40_114, k141_46_284, k141_46_24, k141_24_108, k141_43_5, k141_24_52, k141_24_107, k141_24_50, k141_55_32, k141_1_10, k141_46_152, k141_46_156, k141_46_157, k141_40_55, k141_37_203, k141_37_204, k141_4_9, k141_31_76, k141_54_21, k141_54_20, k141_40_64, k141_37_86, k141_46_275, k141_37_214, k141_37_193, k141_22_37, k141_17_5, k141_18_8, k141_50_6, k141_18_7, k141_31_88, k141_37_40, k141_4_63, k141_24_81, k141_46_66, k141_40_96, k141_37_201, k141_44_15, k141_50_5, k141_50_7, k141_50_8, k141_55_27, k141_40_53, k141_1_70, k141_43_11, k141_46_80, k141_4_49, k141_46_23, k141_24_94, k141_46_39, k141_24_95, k141_24_96, k141_40_97, k141_46_148, k141_55_42, k141_55_21, k141_55_47, k141_46_38